A KEGG organism pathway
Organism: Paraburkholderia graminis (Prokaryotes > Bacteria > Betaproteobacteria > Paraburkholderia) (part 4 of 10)
Projected from a reference pathway through KEGG orthologs, so not all of it need apply to this organism.

Reaction sequence 44
(2) D-Glucono-1,5-lactone 6-phosphate <=> 6-Phospho-D-gluconate. Reaction R02035 (pgl, CUJ91_05085, CUJ91_24925, CUJ91_27045), as in step 2 of reaction sequence 6.
(3) 6-Phospho-D-gluconate <=> 2-Dehydro-3-deoxy-6-phospho-D-gluconate. 6-Phospho-D-gluconate <=> 2-Dehydro-3-deoxy-6-phospho-D-gluconate + H2O (R02036, EC 4.2.1.12). Catalysed by phosphogluconate dehydratase: CUJ91_15230.
(4) 2-Dehydro-3-deoxy-6-phospho-D-gluconate <=> D-Glyceraldehyde 3-phosphate + Pyruvate (R05605, EC 4.1.2.14). Catalysed by 2-dehydro-3-deoxyphosphogluconate aldolase / (4S)-4-hydroxy-2-oxoglutarate aldolase: CUJ91_15225.

Reaction sequence 45
(1) alpha-D-Glucose <=> alpha-D-Glucose 6-phosphate. ATP + alpha-D-Glucose <=> ADP + alpha-D-Glucose 6-phosphate (R01786, EC 2.7.1.2). Catalysed by glucokinase: CUJ91_04065. Alternatively: Polyphosphate + alpha-D-Glucose <=> Polyphosphate + alpha-D-Glucose 6-phosphate (R02189, EC 2.7.1.63). Catalysed by polyphosphate glucokinase: CUJ91_29715.
(2) alpha-D-Glucose 6-phosphate <=> D-Glucose 1-phosphate. D-Glucose 1-phosphate <=> alpha-D-Glucose 6-phosphate (R00959, EC 5.4.2.2). Catalysed by phosphomannomutase / phosphoglucomutase: CUJ91_03655.
(3) D-Glucose 1-phosphate <=> UDP-glucose. UTP + D-Glucose 1-phosphate <=> Diphosphate + UDP-glucose (R00289, EC 2.7.7.9). Catalysed by UTP--glucose-1-phosphate uridylyltransferase: galU (CUJ91_08840), galU (CUJ91_12450).

Reaction sequence 46
(1) Glycine + Lipoylprotein <=> [Protein]-S8-aminomethyldihydrolipoyllysine + CO2 (R03425, EC 1.4.4.2). Catalysed by glycine cleavage system P protein (glycine dehydrogenase): gcvP (CUJ91_17725).
(2) [Protein]-S8-aminomethyldihydrolipoyllysine + Tetrahydrofolate <=> Dihydrolipoylprotein + 5,10-Methylenetetrahydrofolate + Ammonia (R04125, EC 2.1.2.10). Catalysed by glycine cleavage system T protein (aminomethyltransferase): gcvT (CUJ91_17715).
(3) Dihydrolipoylprotein <=> Lipoylprotein. Dihydrolipoylprotein + NAD+ <=> Lipoylprotein + NADH + H+ (R03815, EC 1.8.1.4). Catalysed by dihydrolipoyl dehydrogenase: lpdA, CUJ91_28710.
(4) From the substrate of step 2: Glycine + Tetrahydrofolate <=> Ammonia + 5,10-Methylenetetrahydrofolate. Glycine + Tetrahydrofolate + NAD+ <=> 5,10-Methylenetetrahydrofolate + Ammonia + CO2 + NADH + H+ (R01221, EC 1.4.1.27). Catalysed by glycine cleavage system P protein (glycine dehydrogenase): gcvP; dihydrolipoyl dehydrogenase: lpdA, CUJ91_28710; glycine cleavage system T protein (aminomethyltransferase): gcvT; glycine cleavage system H protein: gcvH (CUJ91_17720).

Reaction sequence 47
(1) Catechol <=> cis,cis-Muconate. Catechol + Oxygen <=> cis,cis-Muconate (R00817, EC 1.13.11.1). Catalysed by catechol 1,2-dioxygenase: catA (CUJ91_29430).
(2) cis,cis-Muconate <=> (S)-5-Oxo-2,5-dihydrofuran-2-acetate (R06989, EC 5.5.1.1). Catalysed by muconate cycloisomerase: CUJ91_29440.
(3) (S)-5-Oxo-2,5-dihydrofuran-2-acetate <=> 2-Oxo-2,3-dihydrofuran-5-acetate (R06990, EC 5.3.3.4). Catalysed by muconolactone D-isomerase: catC (CUJ91_29435).
(4) 2-Oxo-2,3-dihydrofuran-5-acetate <=> 3-Oxoadipate. 2-Oxo-2,3-dihydrofuran-5-acetate + H2O <=> 3-Oxoadipate (R02991, EC 3.1.1.24). Catalysed by 3-oxoadipate enol-lactonase: CUJ91_01375, CUJ91_26665, pcaD (CUJ91_28205).

Reaction sequence 48
(1) 3-Methyl-2-oxobutanoic acid + Acetyl-CoA <=> alpha-Isopropylmalate. alpha-Isopropylmalate + CoA <=> Acetyl-CoA + 3-Methyl-2-oxobutanoic acid + H2O (R01213, EC 2.3.3.13). Catalysed by 2-isopropylmalate synthase: CUJ91_05815, leuA (CUJ91_12085).
(2) alpha-Isopropylmalate => (2R,3S)-3-Isopropylmalate. alpha-Isopropylmalate <=> 2-Isopropylmaleate + H2O (R03968, EC 4.2.1.33). Catalysed by 3-isopropylmalate/(R)-2-methylmalate dehydratase large subunit: leuC (CUJ91_03215), CUJ91_12220, leuC (CUJ91_30750); 3-isopropylmalate/(R)-2-methylmalate dehydratase small subunit: leuD (CUJ91_03220), leuD (CUJ91_30760). Then: (2R,3S)-3-Isopropylmalate <=> 2-Isopropylmaleate + H2O (R04001, EC 4.2.1.33). Catalysed by 3-isopropylmalate/(R)-2-methylmalate dehydratase large subunit: leuC, CUJ91_12220; 3-isopropylmalate/(R)-2-methylmalate dehydratase small subunit: leuD.
(3) (2R,3S)-3-Isopropylmalate <=> 4-Methyl-2-oxopentanoate. (2R,3S)-3-Isopropylmalate + NAD+ <=> (2S)-2-Isopropyl-3-oxosuccinate + NADH + H+ (R04426, EC 1.1.1.85). Catalysed by 3-isopropylmalate dehydrogenase: leuB (CUJ91_30765). Then: 4-Methyl-2-oxopentanoate + CO2 <=> (2S)-2-Isopropyl-3-oxosuccinate (R01652). Non-enzymatic.

Reaction sequence 49 (genes listed for only part of it)
(1) Acetyl-CoA <=> Malonyl-CoA. ATP + Acetyl-CoA + HCO3- <=> ADP + Orthophosphate + Malonyl-CoA (R00742, EC 6.4.1.2). Catalysed by acetyl-CoA carboxylase, biotin carboxylase subunit: accC (CUJ91_15490); acetyl-CoA carboxylase carboxyl transferase subunit alpha: CUJ91_11260; acetyl-CoA carboxylase carboxyl transferase subunit beta: CUJ91_30805; acetyl-CoA carboxylase biotin carboxyl carrier protein: CUJ91_15485.
(2) Malonyl-CoA <=> Malonyl-[acyl-carrier protein]. Malonyl-CoA + Acyl-carrier protein <=> CoA + Malonyl-[acyl-carrier protein] (R01626, EC 2.3.1.39). Catalysed by [acyl-carrier-protein] S-malonyltransferase: fabD (CUJ91_13005).
(3) From the substrate of step 1: Acetyl-CoA <=> Acetyl-[acyl-carrier protein]. Reaction R01624. No gene is listed for this step.
(4) Acetyl-[acyl-carrier protein] + Malonyl-[acyl-carrier protein] <=> Acetoacetyl-[acp]. Reaction R04355 (CUJ91_13645, CUJ91_13665, fabF, CUJ91_13650), as in step 1 of reaction sequence 1.
  Alternative to steps 3-4: Acetyl-CoA + Malonyl-[acyl-carrier protein] <=> Acetoacetyl-[acp]. Acetyl-CoA + Malonyl-[acyl-carrier protein] <=> Acetoacetyl-[acp] + CoA + CO2 (R10707, EC 2.3.1.180). Catalysed by 3-oxoacyl-[acyl-carrier-protein] synthase III: CUJ91_13010.

Reaction sequence 50
(1) D-Glucose 1-phosphate <=> dTDP-glucose. dTTP + D-Glucose 1-phosphate <=> Diphosphate + dTDP-glucose (R02328, EC 2.7.7.24). Catalysed by glucose-1-phosphate thymidylyltransferase: rfbA (CUJ91_03375).
(2) dTDP-glucose <=> dTDP-4-oxo-6-deoxy-D-glucose. dTDP-glucose <=> dTDP-4-oxo-6-deoxy-D-glucose + H2O (R06513, EC 4.2.1.46). Catalysed by dTDP-glucose 4,6-dehydratase: rfbB (CUJ91_03370).
(3) dTDP-4-oxo-6-deoxy-D-glucose <=> dTDP-4-dehydro-beta-L-rhamnose (R06514, EC 5.1.3.13). Catalysed by dTDP-4-dehydrorhamnose 3,5-epimerase: rfbC (CUJ91_03380), rfbC (CUJ91_06420).
(4) dTDP-4-dehydro-beta-L-rhamnose <=> dTDP-L-rhamnose. dTDP-L-rhamnose + NADP+ <=> dTDP-4-dehydro-beta-L-rhamnose + NADPH + H+ (R02777, EC 1.1.1.133). Catalysed by dTDP-4-dehydrorhamnose reductase: rfbD (CUJ91_03385), CUJ91_06115.

Reaction sequence 51
(1) Octanoyl-[acp] <=> [Lipoyl-carrier protein E2]-N6-octanoyl-L-lysine. Octanoyl-[acp] + Lipoyl-carrier protein E2 <=> [Lipoyl-carrier protein E2]-N6-octanoyl-L-lysine + Acyl-carrier protein (R12427, EC 2.3.1.181). Catalysed by lipoyl(octanoyl) transferase: CUJ91_01500.
(2) [Lipoyl-carrier protein E2]-N6-octanoyl-L-lysine <=> Enzyme N6-(dihydrolipoyl)lysine. [Lipoyl-carrier protein E2]-N6-octanoyl-L-lysine + [Fe-S] cluster scaffold protein carrying a [4Fe-4S]2+ cluster + 2 S-Adenosyl-L-methionine + 2 Reduced [2Fe-2S] ferredoxin + 8 H+ <=> Enzyme N6-(dihydrolipoyl)lysine + [Fe-S] cluster scaffold protein + 2 Hydrogen sulfide + 4 Fe2+ + 2 L-Methionine + 2 5'-Deoxyadenosine + 2 Oxidized [2Fe-2S] ferredoxin (R12423, EC 2.8.1.8). Catalysed by lipoyl synthase: lipA (CUJ91_01505).
(3) From the substrate of step 1: Octanoyl-[acp] <=> [Glycine cleavage system H]-N6-octanoyl-L-lysine. Octanoyl-[acp] + Glycine cleavage system H <=> [Glycine cleavage system H]-N6-octanoyl-L-lysine + Acyl-carrier protein (R12428, EC 2.3.1.181). Catalysed by lipoyl(octanoyl) transferase: CUJ91_01500.
(4) [Glycine cleavage system H]-N6-octanoyl-L-lysine <=> Dihydrolipoylprotein. [Glycine cleavage system H]-N6-octanoyl-L-lysine + [Fe-S] cluster scaffold protein carrying a [4Fe-4S]2+ cluster + 2 S-Adenosyl-L-methionine + 2 Reduced [2Fe-2S] ferredoxin + 8 H+ <=> Dihydrolipoylprotein + [Fe-S] cluster scaffold protein + 2 Hydrogen sulfide + 4 Fe2+ + 2 L-Methionine + 2 5'-Deoxyadenosine + 2 Oxidized [2Fe-2S] ferredoxin (R12424, EC 2.8.1.8). Catalysed by lipoyl synthase: lipA.

Reaction sequence 52
(1) Hydroxyproline <=> cis-4-Hydroxy-D-proline (R03296, EC 5.1.1.8). Catalysed by 4-hydroxyproline epimerase: CUJ91_27205.
(2) cis-4-Hydroxy-D-proline <=> 1-Pyrroline-4-hydroxy-2-carboxylate. cis-4-Hydroxy-D-proline + Acceptor <=> 1-Pyrroline-4-hydroxy-2-carboxylate + Reduced acceptor (R11428, EC 1.5.99.-). Catalysed by D-hydroxyproline dehydrogenase subunit beta: CUJ91_27200; D-hydroxyproline dehydrogenase subunit alpha: CUJ91_27190; D-hydroxyproline dehydrogenase subunit gamma: CUJ91_07280, CUJ91_24650, CUJ91_27195.
(3) 1-Pyrroline-4-hydroxy-2-carboxylate <=> 2,5-Dioxopentanoate. 1-Pyrroline-4-hydroxy-2-carboxylate + H2O <=> 2,5-Dioxopentanoate + Ammonia (R02280, EC 3.5.4.22). Catalysed by 1-pyrroline-4-hydroxy-2-carboxylate deaminase: CUJ91_27210.
(4) 2,5-Dioxopentanoate <=> 2-Oxoglutarate. 2,5-Dioxopentanoate + NADP+ + H2O <=> 2-Oxoglutarate + NADPH + H+ (R00264, EC 1.2.1.26, 1.2.1.3). Catalysed by aldehyde dehydrogenase (NAD+): CUJ91_04375, CUJ91_09170, CUJ91_09680, CUJ91_19215, CUJ91_19455, CUJ91_19750, CUJ91_31550; 2,5-dioxopentanoate dehydrogenase: CUJ91_25840, CUJ91_31445.

Reaction sequence 53
(1) GMP <=> Guanosine. GMP + H2O <=> Guanosine + Orthophosphate (R01227, EC 3.1.3.5). Catalysed by 5'-nucleotidase: CUJ91_02145; 5'/3'-nucleotidase: CUJ91_08145.
(2) Guanosine <=> Guanine. Guanosine + Orthophosphate <=> Guanine + alpha-D-Ribose 1-phosphate (R02147, EC 2.4.2.1). Catalysed by purine-nucleoside/S-methyl-5'-thioadenosine phosphorylase / adenosine deaminase: CUJ91_08185; purine/pyrimidine-nucleoside phosphorylase: CUJ91_18540.
(3) Guanine <=> Xanthine. Guanine + H2O <=> Xanthine + Ammonia (R01676, EC 3.5.4.3). Catalysed by guanine deaminase: guaD (CUJ91_13620).
(4) Xanthine <=> Urate. Reaction R02103 (CUJ91_19585, CUJ91_23215, CUJ91_19590, CUJ91_23210, xdhA, xdhB, CUJ91_19595, CUJ91_23205), as in step 7 of reaction sequence 29.

Reaction sequence 54
(1) Ectoine <=> N(alpha)-Acetyl-L-2,4-diaminobutyrate. Ectoine + H2O <=> N(alpha)-Acetyl-L-2,4-diaminobutyrate (R09800, EC 3.5.4.44). Catalysed by ectoine hydrolase: doeA (CUJ91_28295).
(2) N(alpha)-Acetyl-L-2,4-diaminobutyrate <=> L-2,4-Diaminobutanoate. N(alpha)-Acetyl-L-2,4-diaminobutyrate + H2O <=> L-2,4-Diaminobutanoate + Acetate (R09801, EC 3.5.1.125). Catalysed by N2-acetyl-L-2,4-diaminobutanoate deacetylase: doeB (CUJ91_28290).
(3) L-2,4-Diaminobutanoate <=> L-Aspartate 4-semialdehyde. L-Glutamate + L-Aspartate 4-semialdehyde <=> 2-Oxoglutarate + L-2,4-Diaminobutanoate (R06977, EC 2.6.1.76). Catalysed by L-2,4-diaminobutyrate transaminase: CUJ91_07305, CUJ91_28275.
(4) L-Aspartate 4-semialdehyde <=> L-Aspartate. L-Aspartate 4-semialdehyde + NAD+ + H2O <=> L-Aspartate + NADH + H+ (R09805, EC 1.2.1.-). Catalysed by aspartate-semialdehyde dehydrogenase: CUJ91_28280.

Reaction sequence 55
(1) 1,6-Anhydro-N-acetyl-beta-muramate <=> N-Acetylmuramic acid 6-phosphate. ATP + 1,6-Anhydro-N-acetyl-beta-muramate + H2O <=> ADP + N-Acetylmuramic acid 6-phosphate (R12755, EC 2.7.1.170). Catalysed by anhydro-N-acetylmuramic acid kinase: CUJ91_15135.
(2) N-Acetylmuramic acid 6-phosphate <=> N-Acetylmuramate. N-Acetylmuramic acid 6-phosphate + H2O <=> N-Acetylmuramate + Orthophosphate (R11785, EC 3.1.3.105). Catalysed by N-acetyl-D-muramate 6-phosphate phosphatase: gph (CUJ91_13470).
(3) N-Acetylmuramate <=> N-Acetylmuramic acid alpha-1-phosphate. N-Acetylmuramate + ATP <=> N-Acetylmuramic acid alpha-1-phosphate + ADP (R11024, EC 2.7.1.221). Catalysed by N-acetylmuramate 1-kinase: CUJ91_02320.
(4) N-Acetylmuramic acid alpha-1-phosphate <=> UDP-N-acetylmuramate. N-Acetylmuramic acid alpha-1-phosphate + UTP <=> UDP-N-acetylmuramate + Diphosphate (R11025, EC 2.7.7.99). Catalysed by N-acetyl-alpha-D-muramate 1-phosphate uridylyltransferase: CUJ91_02315.

Reaction sequence 56
(1) 3-Phospho-D-glycerate <=> 3-Phosphonooxypyruvate. 3-Phospho-D-glycerate + NAD+ <=> 3-Phosphonooxypyruvate + NADH + H+ (R01513, EC 1.1.1.95). Catalysed by D-3-phosphoglycerate dehydrogenase / 2-oxoglutarate reductase: CUJ91_00565.
(2) 3-Phosphonooxypyruvate <=> O-Phospho-L-serine. O-Phospho-L-serine + 2-Oxoglutarate <=> 3-Phosphonooxypyruvate + L-Glutamate (R04173, EC 2.6.1.52). Catalysed by phosphoserine aminotransferase: CUJ91_13445.
(3) O-Phospho-L-serine <=> L-Serine. O-Phospho-L-serine + H2O <=> L-Serine + Orthophosphate (R00582, EC 3.1.3.3). Catalysed by phosphoserine phosphatase: serB (CUJ91_08240).

Reaction sequence 57
(1) Chorismate <=> Prephenate (R01715, EC 5.4.99.5). Catalysed by chorismate mutase: CUJ91_13765; chorismate mutase / prephenate dehydratase: CUJ91_13440.
(2) Prephenate <=> Phenylpyruvate. Prephenate <=> Phenylpyruvate + H2O + CO2 (R01373, EC 4.2.1.51, 4.2.1.91). Catalysed by cyclohexadienyl dehydratase: CUJ91_17765; chorismate mutase / prephenate dehydratase: CUJ91_13440.
(3) Phenylpyruvate <=> L-Phenylalanine. L-Phenylalanine + 2-Oxoglutarate <=> Phenylpyruvate + L-Glutamate (R00694, EC 2.6.1.57, 2.6.1.9). Catalysed by histidinol-phosphate aminotransferase: CUJ91_01855, CUJ91_13435, CUJ91_16180; aromatic-amino-acid transaminase: CUJ91_06165, CUJ91_22945, CUJ91_32455.

Reaction sequence 58
(1) L-Glutamate <=> L-Glutamyl 5-phosphate. ATP + L-Glutamate <=> ADP + L-Glutamyl 5-phosphate (R00239, EC 2.7.2.11). Catalysed by glutamate 5-kinase: CUJ91_15585.
(2) L-Glutamyl 5-phosphate <=> L-Glutamate 5-semialdehyde. L-Glutamate 5-semialdehyde + Orthophosphate + NADP+ <=> L-Glutamyl 5-phosphate + NADPH + H+ (R03313, EC 1.2.1.41). Catalysed by glutamate-5-semialdehyde dehydrogenase: CUJ91_15255.
(3) L-Glutamate 5-semialdehyde <=> (S)-1-Pyrroline-5-carboxylate. L-Glutamate 5-semialdehyde <=> (S)-1-Pyrroline-5-carboxylate + H2O (R03314). Non-enzymatic.
(4) (S)-1-Pyrroline-5-carboxylate <=> L-Proline. L-Proline + NADP+ <=> (S)-1-Pyrroline-5-carboxylate + NADPH + H+ (R01251, EC 1.5.1.2). Catalysed by pyrroline-5-carboxylate reductase: CUJ91_02535.

Reaction sequence 59
(1) Choline <=> Betaine aldehyde. Choline + Acceptor <=> Betaine aldehyde + Reduced acceptor (R01025, EC 1.1.99.1). Catalysed by choline dehydrogenase: betA (CUJ91_24070).
(2) Betaine aldehyde <=> Betaine. Betaine aldehyde + NAD+ + H2O <=> Betaine + NADH + 2 H+ (R02565, EC 1.2.1.8). Catalysed by betaine-aldehyde dehydrogenase: CUJ91_22555, CUJ91_24065. Alternatively: Betaine aldehyde + NADP+ + H2O <=> Betaine + NADPH + 2 H+ (R02566, EC 1.2.1.8). Catalysed by betaine-aldehyde dehydrogenase: CUJ91_22555, CUJ91_24065.

Reaction sequence 60
(1) Nitrate <=> Nitrite. Nitrite + Acceptor + H2O <=> Nitrate + Reduced acceptor (R00798, EC 1.7.99.-). Catalysed by nitrate reductase / nitrite oxidoreductase, alpha subunit: CUJ91_20705; nitrate reductase / nitrite oxidoreductase, beta subunit: narH (CUJ91_20710); assimilatory nitrate reductase catalytic subunit: CUJ91_07160; nitrate reductase gamma subunit: narI (CUJ91_20720). Alternatively: Nitrate + Hydroquinone <=> Nitrite + Quinone + H2O (R09497, EC 1.7.5.1). Catalysed by nitrate reductase / nitrite oxidoreductase, alpha subunit: CUJ91_20705; nitrate reductase / nitrite oxidoreductase, beta subunit: narH; nitrate reductase gamma subunit: narI.
(2) Nitrite <=> Ammonia. Ammonia + 3 NAD+ + 2 H2O <=> Nitrite + 3 NADH + 3 H+ (R00787, EC 1.7.1.15, 1.7.1.4). Catalysed by nitrite reductase (NADH) large subunit: CUJ91_08870; nitrite reductase (NADH) small subunit: nirD (CUJ91_07150), nirD (CUJ91_08875); nitrite reductase [NAD(P)H] large subunit: CUJ91_07155.

Reaction sequence 61
(1) Phosphatidate <=> CDP-diacylglycerol. CTP + Phosphatidate <=> Diphosphate + CDP-diacylglycerol (R01799, EC 2.7.7.41). Catalysed by phosphatidate cytidylyltransferase: CUJ91_10230.
(2) CDP-diacylglycerol <=> Phosphatidylserine. CDP-diacylglycerol + L-Serine <=> CMP + Phosphatidylserine (R01800, EC 2.7.8.8). Catalysed by CDP-diacylglycerol---serine O-phosphatidyltransferase: pssA (CUJ91_05810).
(3) Phosphatidylserine <=> Phosphatidylethanolamine. Phosphatidylserine <=> Phosphatidylethanolamine + CO2 (R02055, EC 4.1.1.65). Catalysed by phosphatidylserine decarboxylase: CUJ91_05805, CUJ91_20310.

Reaction sequence 62
(1) Carbamoyl phosphate + L-Ornithine <=> L-Citrulline. Carbamoyl phosphate + L-Ornithine <=> Orthophosphate + L-Citrulline (R01398, EC 2.1.3.3). Catalysed by ornithine carbamoyltransferase: argF (CUJ91_14420).
(2) L-Citrulline + L-Aspartate <=> N-(L-Arginino)succinate. ATP + L-Citrulline + L-Aspartate <=> AMP + Diphosphate + N-(L-Arginino)succinate (R01954, EC 6.3.4.5). Catalysed by argininosuccinate synthase: CUJ91_14425.
(3) N-(L-Arginino)succinate <=> L-Arginine + Fumarate. N-(L-Arginino)succinate <=> Fumarate + L-Arginine (R01086, EC 4.3.2.1). Catalysed by argininosuccinate lyase: argH (CUJ91_04250).

Reaction sequence 63
(1) D-Fructose 6-phosphate <=> D-Mannose 6-phosphate. D-Mannose 6-phosphate <=> D-Fructose 6-phosphate (R00772, EC 5.3.1.8). Catalysed by mannose-1-phosphate guanylyltransferase / mannose-6-phosphate isomerase: CUJ91_03010, CUJ91_03390, CUJ91_08745, CUJ91_20785.
(2) D-Mannose 6-phosphate <=> D-Mannose 1-phosphate (R01818, EC 5.4.2.8). Catalysed by phosphomannomutase / phosphoglucomutase: CUJ91_03655.
(3) D-Mannose 1-phosphate <=> GDP-mannose. GTP + D-Mannose 1-phosphate <=> Diphosphate + GDP-mannose (R00885, EC 2.7.7.13). Catalysed by mannose-1-phosphate guanylyltransferase / mannose-6-phosphate isomerase: CUJ91_03010, CUJ91_03390, CUJ91_08745, CUJ91_20785.

Reaction sequence 64
(1) GDP-mannose <=> GDP-4-dehydro-6-deoxy-D-mannose. GDP-mannose <=> GDP-4-dehydro-6-deoxy-D-mannose + H2O (R00888, EC 4.2.1.47). Catalysed by GDPmannose 4,6-dehydratase: gmd (CUJ91_03030), gmd (CUJ91_08805).
(2) GDP-4-dehydro-6-deoxy-D-mannose <=> GDP-6-deoxy-D-talose. GDP-6-deoxy-D-talose + NAD+ <=> GDP-4-dehydro-6-deoxy-D-mannose + NADH + H+ (R03396, EC 1.1.1.135). Catalysed by GDP-6-deoxy-D-talose 4-dehydrogenase: CUJ91_03365. Alternatively: GDP-6-deoxy-D-talose + NADP+ <=> GDP-4-dehydro-6-deoxy-D-mannose + NADPH + H+ (R03398, EC 1.1.1.135). Catalysed by GDP-6-deoxy-D-talose 4-dehydrogenase: CUJ91_03365.

Reaction sequence 65
(1) L-Glutamate <=> gamma-L-Glutamyl-L-cysteine. ATP + L-Glutamate + L-Cysteine <=> ADP + Orthophosphate + gamma-L-Glutamyl-L-cysteine (R00894, EC 6.3.2.2). Catalysed by glutamate---cysteine ligase: gshA (CUJ91_01620), CUJ91_18070; glutamate---cysteine ligase / carboxylate-amine ligase: CUJ91_17955.
(2) gamma-L-Glutamyl-L-cysteine <=> Glutathione. ATP + gamma-L-Glutamyl-L-cysteine + Glycine <=> ADP + Orthophosphate + Glutathione (R00497, EC 6.3.2.3). Catalysed by glutathione synthase: CUJ91_01625.

Reaction sequence 66
(1) Acetyl-CoA <=> Acetyl phosphate. Acetyl-CoA + Orthophosphate <=> CoA + Acetyl phosphate (R00230, EC 2.3.1.8). Catalysed by phosphate acetyltransferase: CUJ91_25260.
(2) Acetyl phosphate <=> Acetate. ATP + Acetate <=> ADP + Acetyl phosphate (R00315, EC 2.7.2.1). Catalysed by acetate kinase: CUJ91_23305, CUJ91_25265.

Reaction sequence 67
(1) L-Proline <=> (S)-1-Pyrroline-5-carboxylate. L-Proline + Quinone <=> (S)-1-Pyrroline-5-carboxylate + Hydroquinone (R01253, EC 1.5.5.2). Catalysed by RHH-type transcriptional regulator, proline utilization regulon repressor / proline dehydrogenase / delta 1-pyrroline-5-carboxylate dehydrogenase: putA (CUJ91_17750).
(2) (S)-1-Pyrroline-5-carboxylate <=> L-Glutamate 5-semialdehyde. L-Glutamate 5-semialdehyde <=> (S)-1-Pyrroline-5-carboxylate + H2O (R03314). Non-enzymatic.
(3) L-Glutamate 5-semialdehyde <=> L-Glutamate. L-Glutamate 5-semialdehyde + NADP+ + H2O <=> L-Glutamate + NADPH + H+ (R13148, EC 1.2.1.88). Catalysed by RHH-type transcriptional regulator, proline utilization regulon repressor / proline dehydrogenase / delta 1-pyrroline-5-carboxylate dehydrogenase: putA.

Reaction sequence 68 (genes listed for only part of it)
(1) Uroporphyrinogen III <=> Precorrin 2. 2 S-Adenosyl-L-methionine + Uroporphyrinogen III <=> 2 S-Adenosyl-L-homocysteine + Precorrin 2 (R03194, EC 2.1.1.107). Catalysed by uroporphyrin-III C-methyltransferase: cobA (CUJ91_03845), cobA (CUJ91_08860), cobA (CUJ91_24260); uroporphyrinogen III methyltransferase / synthase: CUJ91_04275.
(2) Precorrin 2 <=> Sirohydrochlorin. Reaction R03947. No gene is listed for this step.
(3) Sirohydrochlorin <=> Cobalt-sirohydrochlorin. Sirohydrochlorin + Cobalt ion <=> Cobalt-sirohydrochlorin + 2 H+ (R05807, EC 4.99.1.3). Catalysed by sirohydrochlorin cobaltochelatase: CUJ91_03850.
(4) Cobalt-sirohydrochlorin <=> Cobalt-factor III. Cobalt-sirohydrochlorin + S-Adenosyl-L-methionine <=> Cobalt-factor III + S-Adenosyl-L-homocysteine (R05808, EC 2.1.1.151). Catalysed by precorrin-2/cobalt-factor-2 C20-methyltransferase: CUJ91_22995.
(5) Cobalt-factor III <=> Cobalt-precorrin 4. S-Adenosyl-L-methionine + Cobalt-factor III + Reduced acceptor <=> S-Adenosyl-L-homocysteine + Cobalt-precorrin 4 + Acceptor (R11580, EC 2.1.1.272). Catalysed by cobalt-precorrin 5A hydrolase / cobalt-factor III methyltransferase / precorrin-3B C17-methyltransferase: cobJ (CUJ91_22990).
(6) Cobalt-precorrin 4 <=> Cobalt-precorrin 5A. Cobalt-precorrin 4 + S-Adenosyl-L-methionine <=> Cobalt-precorrin 5A + S-Adenosyl-L-homocysteine (R05810, EC 2.1.1.271). Catalysed by precorrin-4/cobalt-precorrin-4 C11-methyltransferase: cobM (CUJ91_23025).
(7) Cobalt-precorrin 5A <=> Cobalt-precorrin 5B. Cobalt-precorrin 5A + H2O <=> Cobalt-precorrin 5B + Acetaldehyde (R07772, EC 3.7.1.12). Catalysed by cobalt-precorrin 5A hydrolase: CUJ91_24265; cobalt-precorrin 5A hydrolase / cobalt-factor III methyltransferase / precorrin-3B C17-methyltransferase: cobJ.
(8) Cobalt-precorrin 5B <=> Cobalt-precorrin 6. Cobalt-precorrin 5B + S-Adenosyl-L-methionine <=> Cobalt-precorrin 6 + S-Adenosyl-L-homocysteine (R07773, EC 2.1.1.195). Catalysed by cobalt-precorrin-5B (C1)-methyltransferase: CUJ91_23015.
(9) Cobalt-precorrin 6 <=> Cobalt-dihydro-precorrin 6. Cobalt-precorrin 6 + NADH + H+ <=> Cobalt-dihydro-precorrin 6 + NAD+ (R05812, EC 1.3.1.106). Catalysed by precorrin-6A/cobalt-precorrin-6A reductase: CUJ91_23020.
(10) Cobalt-dihydro-precorrin 6 <=> Cobalt-precorrin 7. Cobalt-dihydro-precorrin 6 + S-Adenosyl-L-methionine <=> Cobalt-precorrin 7 + S-Adenosyl-L-homocysteine + CO2 (R07774, EC 2.1.1.196). Catalysed by precorrin-6B C5,15-methyltransferase / cobalt-precorrin-6B C5,C15-methyltransferase: CUJ91_23010.
(11) Cobalt-precorrin 7 <=> Cobalt-precorrin 8. Cobalt-precorrin 7 + S-Adenosyl-L-methionine <=> Cobalt-precorrin 8 + S-Adenosyl-L-homocysteine (R07775, EC 2.1.1.289). Catalysed by precorrin-6B C5,15-methyltransferase / cobalt-precorrin-6B C5,C15-methyltransferase: CUJ91_23010.
(12) Cobalt-precorrin 8 <=> Cobyrinate (R05814, EC 5.4.99.60). Catalysed by precorrin-8X/cobalt-precorrin-8 methylmutase: CUJ91_23000.
(13) Cobyrinate <=> Cob(II)yrinate a,c diamide. Cobyrinate + 2 L-Glutamine + 2 ATP + 2 H2O <=> Cob(II)yrinate a,c diamide + 2 L-Glutamate + 2 ADP + 2 Orthophosphate (R05815, EC 6.3.5.11). Catalysed by cobyrinic acid a,c-diamide synthase: CUJ91_24275.

Reaction sequence 69 (genes listed for only part of it)
(1) D-Ribulose 1,5-bisphosphate <=> 2-Phosphoglycolate + 3-Phospho-D-glycerate. D-Ribulose 1,5-bisphosphate + Oxygen <=> 3-Phospho-D-glycerate + 2-Phosphoglycolate (R03140, EC 4.1.1.39). Catalysed by ribulose-bisphosphate carboxylase large chain: rbcL; ribulose-bisphosphate carboxylase small chain: CUJ91_21425.
(2) 2-Phosphoglycolate <=> Glycolate. 2-Phosphoglycolate + H2O <=> Glycolate + Orthophosphate (R01334, EC 3.1.3.18). Catalysed by phosphoglycolate phosphatase: CUJ91_13050, CUJ91_15870, gph (CUJ91_21300).
(3) Glycolate + Oxygen <=> Glyoxylate + Hydrogen peroxide (R00475, EC 1.1.3.15). Catalysed by glycolate dehydrogenase FAD-linked subunit: CUJ91_02555; glycolate dehydrogenase FAD-binding subunit: CUJ91_02550; glycolate dehydrogenase iron-sulfur subunit: CUJ91_02545.
(4) Hydrogen peroxide => Oxygen. 2 Hydrogen peroxide <=> Oxygen + 2 H2O (R00009, EC 1.11.1.6). Catalysed by catalase: CUJ91_02520, CUJ91_26375.
(5) From the product of step 3: Glyoxylate + L-Glutamate <=> 2-Oxoglutarate + Glycine. Glycine + 2-Oxoglutarate <=> Glyoxylate + L-Glutamate (R00372, EC 2.6.1.44, 2.6.1.-). Catalysed by alanine-glyoxylate transaminase / serine-glyoxylate transaminase / serine-pyruvate transaminase: CUJ91_02895, CUJ91_30185; 2-aminoadipate transaminase: CUJ91_04940, CUJ91_18650.
  Alternative to step 5: Glyoxylate <=> Glycine. L-Alanine + Glyoxylate <=> Pyruvate + Glycine (R00369, EC 2.6.1.44, 2.6.1.-). Catalysed by alanine-glyoxylate transaminase / serine-glyoxylate transaminase / serine-pyruvate transaminase: CUJ91_02895, CUJ91_30185; 2-aminoadipate transaminase: CUJ91_04940, CUJ91_18650.
(6) Glycine <=> L-Serine. Reaction R00945 (glyA), as in step 4 of reaction sequence 19.
(7) L-Serine + Glyoxylate <=> Hydroxypyruvate + Glycine (R00588, EC 2.6.1.45). Catalysed by alanine-glyoxylate transaminase / serine-glyoxylate transaminase / serine-pyruvate transaminase: CUJ91_02895, CUJ91_30185.
(8) Hydroxypyruvate <=> D-Glycerate. D-Glycerate + NAD+ <=> Hydroxypyruvate + NADH + H+ (R01388, EC 1.1.1.81). Catalysed by glyoxylate/hydroxypyruvate/2-ketogluconate reductase: CUJ91_09495, CUJ91_13090; glyoxylate/hydroxypyruvate reductase: CUJ91_01215, CUJ91_19205. Alternatively: D-Glycerate + NADP+ <=> Hydroxypyruvate + NADPH + H+ (R01392, EC 1.1.1.79, 1.1.1.81). Catalysed by glyoxylate/hydroxypyruvate/2-ketogluconate reductase: CUJ91_09495, CUJ91_13090; glyoxylate/hydroxypyruvate reductase: CUJ91_01215, CUJ91_19205.
(9) D-Glycerate <=> 3-Phospho-D-glycerate. Reaction R01514. No gene is listed for this step.
(10) From the product of step 7: Glycine <=> Ammonia. Reaction R01221 (gcvP, lpdA, CUJ91_28710, gcvT, gcvH), as in step 4 of reaction sequence 46.

Reaction sequence 70 (genes listed for only part of it)
(1) Uroporphyrinogen III <=> Precorrin 2. Reaction R03194 (cobA, CUJ91_04275), as in step 1 of reaction sequence 68.
(2) Precorrin 2 <=> Precorrin 3A. S-Adenosyl-L-methionine + Precorrin 2 <=> S-Adenosyl-L-homocysteine + Precorrin 3A + H+ (R03948, EC 2.1.1.130). Catalysed by precorrin-2/cobalt-factor-2 C20-methyltransferase: CUJ91_22995.
(3) Precorrin 3A <=> Precorrin 3B. Precorrin 3A + Oxygen + NADH + H+ <=> Precorrin 3B + NAD+ + H2O (R05217, EC 1.14.13.83). Catalysed by precorrin-3B synthase: cobG (CUJ91_23005).
(4) Precorrin 3B <=> Precorrin 4. S-Adenosyl-L-methionine + Precorrin 3B <=> S-Adenosyl-L-homocysteine + Precorrin 4 (R05180, EC 2.1.1.131). Catalysed by cobalt-precorrin 5A hydrolase / cobalt-factor III methyltransferase / precorrin-3B C17-methyltransferase: cobJ.
(5) Precorrin 4 <=> Precorrin 5. S-Adenosyl-L-methionine + Precorrin 4 <=> S-Adenosyl-L-homocysteine + Precorrin 5 (R05181, EC 2.1.1.133). Catalysed by precorrin-4/cobalt-precorrin-4 C11-methyltransferase: cobM.
(6) Precorrin 5 <=> Precorrin 6X. Reaction R05219. No gene is listed for this step.
(7) Precorrin 6X <=> Precorrin 6Y. Precorrin 6Y + NADP+ <=> Precorrin 6X + NADPH + H+ (R05150, EC 1.3.1.54). Catalysed by precorrin-6A/cobalt-precorrin-6A reductase: CUJ91_23020.
(8) Precorrin 6Y <=> Precorrin 8X. 2 S-Adenosyl-L-methionine + Precorrin 6Y <=> 2 S-Adenosyl-L-homocysteine + Precorrin 8X + CO2 (R05149, EC 2.1.1.132). Catalysed by precorrin-6B C5,15-methyltransferase / cobalt-precorrin-6B C5,C15-methyltransferase: CUJ91_23010.
(9) Precorrin 8X <=> Hydrogenobyrinate (R05177, EC 5.4.99.61). Catalysed by precorrin-8X/cobalt-precorrin-8 methylmutase: CUJ91_23000.
(10) Hydrogenobyrinate <=> Hydrogenobyrinate a,c diamide. Hydrogenobyrinate + 2 L-Glutamine + 2 ATP + 2 H2O <=> Hydrogenobyrinate a,c diamide + 2 Orthophosphate + 2 L-Glutamate + 2 ADP (R05224, EC 6.3.5.9). Catalysed by cobyrinic acid a,c-diamide synthase: CUJ91_24275.
(11) Hydrogenobyrinate a,c diamide <=> Cob(II)yrinate a,c diamide. Hydrogenobyrinate a,c diamide + Cobalt ion + ATP + H2O <=> Cob(II)yrinate a,c diamide + Orthophosphate + ADP + H+ (R05227, EC 6.6.1.2). Catalysed by cobaltochelatase CobN: CUJ91_24250.

Reaction sequence 71
(1) UDP-N-acetyl-alpha-D-glucosamine <=> UDP-3-O-(3-hydroxytetradecanoyl)-N-acetylglucosamine. (3R)-3-Hydroxytetradecanoyl-[acyl-carrier protein] + UDP-N-acetyl-alpha-D-glucosamine <=> Acyl-carrier protein + UDP-3-O-(3-hydroxytetradecanoyl)-N-acetylglucosamine (R04567, EC 2.3.1.129). Catalysed by UDP-N-acetylglucosamine acyltransferase: CUJ91_10195.
(2) UDP-3-O-(3-hydroxytetradecanoyl)-N-acetylglucosamine <=> UDP-3-O-(3-hydroxytetradecanoyl)-D-glucosamine. UDP-3-O-(3-hydroxytetradecanoyl)-N-acetylglucosamine + H2O <=> UDP-3-O-(3-hydroxytetradecanoyl)-D-glucosamine + Acetate (R04587, EC 3.5.1.108). Catalysed by UDP-3-O-[3-hydroxymyristoyl] N-acetylglucosamine deacetylase: CUJ91_15685.
(3) UDP-3-O-(3-hydroxytetradecanoyl)-D-glucosamine <=> UDP-2,3-bis(3-hydroxytetradecanoyl)glucosamine. UDP-3-O-(3-hydroxytetradecanoyl)-D-glucosamine + (3R)-3-Hydroxytetradecanoyl-[acyl-carrier protein] <=> UDP-2,3-bis(3-hydroxytetradecanoyl)glucosamine + Acyl-carrier protein (R04550, EC 2.3.1.191). Catalysed by UDP-3-O-[3-hydroxymyristoyl] glucosamine N-acyltransferase: lpxD (CUJ91_10205).
(4) UDP-2,3-bis(3-hydroxytetradecanoyl)glucosamine <=> Lipid X. UDP-2,3-bis(3-hydroxytetradecanoyl)glucosamine + H2O <=> UMP + Lipid X (R04549, EC 3.6.1.54). Catalysed by UDP-2,3-diacylglucosamine hydrolase: CUJ91_11290.

Name of this pathway: Metabolic pathways - Paraburkholderia graminis
KEGG pathway pgp01100
